Pyrimidine metabolism in an organism or community that the file does not name
Subsystem of models (egreen18/LrGG_GEM), a genome-scale metabolic model of an organism or community that the file does not name. It holds 42 reactions and 30 genes.
The model file names no subsystems; reactions are grouped by the subsystem or pathway that their identifiers have in BiGG, VMH, KEGG or MetaCyc, so a group may be only a fragment of its pathway.

- H+ + ATP + CMP <-> ADP + CDP in the cytosol. ATP:CMP phosphotransferase (EC 2.7.4.25, 2.7.4.14), encoded by G_LGG_RS06645. KEGG R00512; MetaNetX MNXR97047.
- ATP + CDP <-> ADP + CTP in the cytosol. ATP:CDP phosphotransferase (EC 2.7.4.6), encoded by G_LGG_RS03450. KEGG R00570; MetaNetX MNXR101936.
- ATP + NH3 + UTP <-> 2 H+ + ADP + Phosphate + CTP in the cytosol. UTP:ammonia ligase(ADP-forming) (EC 6.3.4.2), encoded by G_LGG_RS12185. KEGG R00571; MetaNetX MNXR96944.
- CTP + trdrd -> dCTP + H2O + trdox in the cytosol. 2'-Deoxyuridine 5'-triphosphate:oxydized-thioredoxin 2'-oxidoreductase (EC 1.17.4.2), no gene assigned. KEGG R02022; MetaNetX MNXR104076.
- ATP + dCDP <-> ADP + dCTP in the cytosol. ATP:dCDP phosphotransferase (EC 2.7.4.6), encoded by G_LGG_RS03450. KEGG R02326; MetaNetX MNXR101939.
- H+ + NADPH + trdox <-> NADP + trdrd in the cytosol. NADPH:oxidized-thioredoxin oxidoreductase (EC 1.6.4.5, 1.8.1.9), encoded by G_LGG_RS04400. KEGG R02016; MetaNetX MNXR104766.
- H+ + ATP + dCMP <-> ADP + dCDP in the cytosol. ATP:dCMP phosphotransferase (EC 2.7.4.25, 2.7.4.14), encoded by G_LGG_RS06645. KEGG R01665; MetaNetX MNXR97053.
- H2O + dCMP -> Phosphate + Deoxycytidine in the cytosol. 2'-Deoxycytidine 5'-monophosphate phosphohydrolase (EC 3.1.3.-, 3.1.3.5), encoded by G_LGG_RS03485. KEGG R01664; MetaNetX MNXR102033.
- H+ + H2O + Deoxycytidine -> NH3 + Deoxyuridine in the cytosol. Deoxycytidine aminohydrolase (EC 3.5.4.14, 3.5.4.5), encoded by G_LGG_RS07445. KEGG R02485; MetaNetX MNXR97207.
- ATP + Deoxyuridine <-> H+ + ADP + dUMP in the cytosol. ATP:deoxyuridine 5'-phosphotransferase (EC 2.7.1.21), encoded by G_LGG_RS05620. KEGG R02099; MetaNetX MNXR97817.
- H+ + ATP + dUMP <-> ADP + dUDP in the cytosol. ATP:dUMP phosphotransferase (EC 2.7.4.4, 2.7.4.9), encoded by G_LGG_RS07820. KEGG R02098; MetaNetX MNXR105160.
- ATP + dUDP <-> ADP + dUTP in the cytosol. ATP:dUDP phosphotransferase (EC 2.7.4.6), encoded by G_LGG_RS03450. KEGG R02331; MetaNetX MNXR101938.
- H2O + dUTP -> PPi + 2 H+ + dUMP in the cytosol. dUTP nucleotidohydrolase (EC 3.6.1.19, 3.6.1.23), encoded by G_LGG_RS11220. KEGG R02100; MetaNetX MNXR97822.
- H2O + dUMP -> Phosphate + Deoxyuridine in the cytosol. 2'-Deoxyuridine 5'-monophosphate phosphohydrolase (EC 3.1.3.5), encoded by G_LGG_RS03485. KEGG R02102; MetaNetX MNXR102028.
- Phosphate + Deoxyuridine <-> Uracil + deoxyribose-1-phosphate in the cytosol. deoxyuridine:orthophosphate 2-deoxy-D-ribosyltransferase (EC 2.4.2.4, 2.4.2.3, 2.4.2.1, 2.4.2.23), encoded by G_LGG_RS10595. KEGG R02484; MetaNetX MNXR97818, MNXR138258.
- Uracil + ribose-5-phosphate -> H2O + Pseudouridine 5'-phosphate in the cytosol. uracil hydro-lyase (adding D-ribose 5-phosphate;pseudouridine-5'-phosphate-forming) (EC 4.2.1.70, 3.2.-.-), encoded by (G_LGG_RS11735 and G_LGG_RS07740) or (G_LGG_RS06615 and G_LGG_RS04095 and G_LGG_RS08590 and G_LGG_RS07010 and G_LGG_RS04170 and G_LGG_RS09170). KEGG R01055; MetaNetX MNXR106808.
- PRPP + Uracil -> PPi + H+ + UMP in the cytosol. UMP:diphosphate phospho-alpha-D-ribosyltransferase (EC 2.4.2.9), encoded by G_LGG_RS05645. KEGG R00966; MetaNetX MNXR105142.
- H2O + UMP -> Phosphate + Uridine in the cytosol. Uridine 5'-monophosphate phosphohydrolase (EC 3.1.3.5), encoded by G_LGG_RS03485. KEGG R00963; MetaNetX MNXR102032.
- Phosphate + Uridine <-> Uracil + Ribose 1-phosphate in the cytosol. Uridine:phosphate alpha-D-ribosyltransferase (EC 2.4.2.2, 2.4.2.3), encoded by G_LGG_RS10595. KEGG R01876; MetaNetX MNXR103377.
- Phosphate + Cytidine <-> Cytosine + Ribose 1-phosphate in the cytosol. Cytidine:orthophosphate alpha-D-ribosyltransferase (EC 2.4.2.2), encoded by G_LGG_RS10595. KEGG R02296; MetaNetX MNXR103376.
- GTP + Uridine <-> H+ + UMP + GDP in the cytosol. GTP:uridine 5'-phosphotransferase (EC 2.7.1.48), encoded by G_LGG_RS09045 and G_LGG_RS08245. KEGG R00968; MetaNetX MNXR105163.
- H+ + ATP + UMP <-> UDP + ADP in the cytosol. ATP:UMP phosphotransferase (EC 2.7.4.4, 2.7.4.22, 2.7.4.14), encoded by G_LGG_RS07820. KEGG R00158; MetaNetX MNXR105118.
- ATP + Uridine <-> H+ + ADP + UMP in the cytosol. ATP:uridine 5'-phosphotransferase (EC 2.7.1.48), encoded by G_LGG_RS09045 and G_LGG_RS08245. KEGG R00964; MetaNetX MNXR105162.
- ITP + Uridine <-> H+ + UMP + IDP in the cytosol. ITP:uridine 5'-phosphotransferase (EC 2.7.1.48), encoded by G_LGG_RS09045 and G_LGG_RS08245. KEGG R00970; MetaNetX MNXR105164.
- ITP + Cytidine <-> H+ + CMP + IDP in the cytosol. ITP:cytidine 5'-phosphotransferase (EC 2.7.1.48), encoded by G_LGG_RS06645. KEGG R00962; MetaNetX MNXR100885.
- 5-10-Methylenetetrahydrofolate + dUMP -> dTMP + Dihydrofolate in the cytosol. 5,10-Methylenetetrahydrofolate:dUMP C-methyltransferase (EC 2.1.1.45), encoded by G_LGG_RS06690. KEGG R02101; MetaNetX MNXR141921, MNXR104889.
- H2O + dTMP -> Phosphate + Thymidine in the cytosol. Thymidylate 5'-phosphohydrolase (EC 3.1.3.35, 3.1.3.5), encoded by G_LGG_RS03485. KEGG R01569; MetaNetX MNXR102035.
- ATP + Thymidine <-> H+ + ADP + dTMP in the cytosol. ATP:thymidine 5'-phosphotransferase (EC 2.7.1.21), encoded by G_LGG_RS05620. KEGG R01567; MetaNetX MNXR104885.
- H+ + ATP + dTMP <-> ADP + dTDP in the cytosol. ATP:dTMP phosphotransferase (EC 2.7.4.12, 2.7.4.9, 2.7.4.13), encoded by G_LGG_RS10840 and G_LGG_RS13520. KEGG R02094; MetaNetX MNXR97804.
- ATP + dTDP <-> ADP + TTP in the cytosol. ATP:dTDP phosphotransferase (EC 2.7.4.6), encoded by G_LGG_RS03450. KEGG R02093; MetaNetX MNXR141917, MNXR101937.
- PRPP + Orotate -> PPi + H+ + Orotidylic acid in the cytosol. Orotidine-5'-phosphate:diphosphate phospho-alpha-D-ribosyl-transferase (EC 2.4.2.10), encoded by G_LGG_RS06965. KEGG R01870; MetaNetX MNXR102231.
- H+ + Orotidylic acid -> CO2 + UMP in the cytosol. orotidine-5'-phosphate carboxy-lyase (UMP-forming) (EC 4.1.1.23), encoded by G_LGG_RS06970. KEGG R00965; MetaNetX MNXR102190.
- H2O + S-Dihydroorotate <-> H+ + N-Carbamoyl-L-aspartate in the cytosol. (S)-Dihydroorotate amidohydrolase (EC 3.5.2.3), encoded by G_LGG_RS06990. KEGG R01993; MetaNetX MNXR97428.
- CMP + H2O -> Phosphate + Cytidine in the cytosol. Cytidine-5'-monophosphate phosphohydrolase (EC 3.1.3.91, 3.1.3.5), encoded by G_LGG_RS03485. KEGG R00511; MetaNetX MNXR102034.
- Cytidine + GTP <-> H+ + CMP + GDP in the cytosol. GTP:cytidine 5'-phosphotransferase (EC 2.7.1.-, 2.7.1.48), encoded by G_LGG_RS09045 and G_LGG_RS08245. KEGG R00517; MetaNetX MNXR97042.
- ATP + Cytidine <-> H+ + CMP + ADP in the cytosol. ATP:cytidine 5'-phosphotransferase (EC 2.7.1.213, 2.7.1.-, 2.7.1.48), encoded by G_LGG_RS09045 and G_LGG_RS08245. KEGG R00513; MetaNetX MNXR97041.
- Cytidine + UTP <-> H+ + UDP + CMP in the cytosol. UTP:cytidine 5'-phosphotransferase (EC 2.7.1.48), encoded by G_LGG_RS09045 and G_LGG_RS08245. KEGG R00516; MetaNetX MNXR105173.
- H+ + H2O + Cytidine -> NH3 + Uridine in the cytosol. Cytidine aminohydrolase (EC 3.5.4.5), encoded by G_LGG_RS07445. KEGG R01878; MetaNetX MNXR97039.
- 2 ATP + H2O + H2CO3 + L-Glutamine -> 2 H+ + 2 ADP + Phosphate + L-Glutamate + Carbamoylphosphate in the cytosol. hydrogen-carbonate:L-glutamine amido-ligase (ADP-forming, carbamate-phosphorylating) (EC 6.3.5.5), encoded by G_LGG_RS06980 and G_LGG_RS06985. KEGG R00575; MetaNetX MNXR96485.
- L-Aspartate + Carbamoylphosphate -> H+ + Phosphate + N-Carbamoyl-L-aspartate in the cytosol. Carbamoyl-phosphate:L-aspartate carbamoyltransferase (EC 2.1.3.2), encoded by G_LGG_RS06995. KEGG R01397; MetaNetX MNXR96080.
- UDP + ATP <-> ADP + UTP in the cytosol. ATP:UDP phosphotransferase (EC 2.7.4.6), encoded by G_LGG_RS03450. KEGG R00156; MetaNetX MNXR101935.
- ATP + H2O + L-Glutamine + UTP -> 2 H+ + ADP + Phosphate + L-Glutamate + CTP in the cytosol. UTP:L-glutamine amido-ligase (ADP-forming) (EC 6.3.4.2), encoded by G_LGG_RS12185. KEGG R00573; MetaNetX MNXR96945.

Genes: G_LGG_RS06645, G_LGG_RS03450, G_LGG_RS03485, G_LGG_RS06970, G_LGG_RS06965, G_LGG_RS06990, G_LGG_RS09045, G_LGG_RS08245, G_LGG_RS05620, G_LGG_RS11735, G_LGG_RS07740, G_LGG_RS06615, G_LGG_RS04095, G_LGG_RS08590, G_LGG_RS07010, G_LGG_RS04170, G_LGG_RS09170, G_LGG_RS05645, G_LGG_RS12185, G_LGG_RS06995, G_LGG_RS06980, G_LGG_RS06985, G_LGG_RS10595, G_LGG_RS07820, G_LGG_RS07445, G_LGG_RS11220, G_LGG_RS10840, G_LGG_RS13520, G_LGG_RS04400, G_LGG_RS06690